Fructose and mannose metabolism in Nocardia terpenica
Subsystem of 455432.5 (emmamglass/ProbioticsAndWomensHealth), a genome-scale metabolic model of Nocardia terpenica. It holds 19 reactions and 33 genes.
The model file names no subsystems; reactions are grouped by the subsystem or pathway that their identifiers have in BiGG, VMH, KEGG or MetaCyc, so a group may be only a fragment of its pathway.
The model names genes by KEGG entries, such as bac:BamMC406_6282. These are probably homologs, not this organism's own genes.

1. L-Rhamnonate hydro-lyase (rxn02676_c), EC 4.2.1.90
   L-Rhamnonate → 2-Dehydro-3-deoxy-L-rhamnonate + H2O  (cytosol)
   Genes: bac:BamMC406_6282 or blat:WK25_16275 or halo:BWR19_00525

2. Mannose-1-Phosphate Guanylyltransferase (rxn33633_c), EC 2.7.7.13
   D-Mannose1-phosphate + GTP → GDP-mannose + PPi  (cytosol)
   Genes: ntp:CRH09_32675

3. D-Glucitol:NAD+ 2-oxidoreductase (rxn00634_c), EC 1.1.1.124, 1.1.1.138, 1.1.1.14
   Sorbitol + NAD ⇌ D-Fructose + NADH + H+  (cytosol)
   Genes: ypa:YPA_1997

4. beta-D-Fructan fructohydrolase (rxn15088_c), EC 3.2.1.80
   Levan + H2O ⇌ D-Fructose  (cytosol)
   Genes: marf:CJ739_2575

5. D-Mannitol:NAD+ 2-oxidoreductase (rxn00629_c), EC 1.1.1.11, 1.1.1.124, 1.1.1.138
   D-Mannitol + NAD ⇌ NADH + H+ + D-Fructose  (cytosol)
   Genes: bid:Bind_3797 or ntp:CRH09_22950

6. ATP:D-fructose 6-phosphotransferase (rxn32658_c), EC 2.7.1.1, 2.7.1.4
   ATP + D-Fructose ⇌ ADP + H+ + 6-O-phosphonato-beta-D-fructofuranose  (cytosol)
   Genes: micg:GJV80_01630 or ntp:CRH09_09420

7. Diphosphate:Beta-D-Fructose-6-Phosphate 1-Phosphotransferase (rxn15298_c), EC 2.7.1.90
   PPi + 6-O-phosphonato-beta-D-fructofuranose ⇌ Phosphate + H+ + 1,6-di-O-phosphonato-beta-D-fructofuranose  (cytosol)
   Genes: ntp:CRH09_28585

8. D-mannose-6-phosphate aldose-ketose-isomerase (rxn32684_c), EC 5.3.1.8
   D-mannose-6-phosphate ⇌ 6-O-phosphonato-beta-D-fructofuranose  (cytosol)
   Genes: stp:Strop_0963 or ntp:CRH09_32650 or pmi:PMT9312_1329

9. alpha-D-Glucose aldose-ketose-isomerase (rxn32387_c), EC 5.3.1.5
   ALPHA-D-GLUCOSE ⇌ D-Fructose  (cytosol)
   Genes: ntp:CRH09_31310

10. L-Fucose Aldose-Ketose-Isomerase (rxn02263_c), EC 5.3.1.25, 5.3.1.3
   L-Fucose ⇌ L-Fuculose  (cytosol)
   Genes: ntp:CRH09_04045

11. L-fucose:NAD+ 1-oxidoreductase (rxn14044_c), EC 1.1.1.122
   NAD + L-Fucose ⇌ L-Fucono-1,5-lactone + NADH + H+  (cytosol)
   Genes: bri:FDF13_08190 or ntp:CRH09_13700 or ase:ACPL_4160

12. D-Mannose 6-phosphate 1,6-phosphomutase (rxn32754_c), EC 5.4.2.8
   D-Mannose1-phosphate ⇌ D-mannose-6-phosphate  (cytosol)
   Genes: ntp:CRH09_06390 or ntp:CRH09_32640

13. Protein-N(pai)-phosphohistidine:sugar N(pai)-phosphotransferase (rxn15351_c), EC 2.7.1.69
   beta-D-Mannose + Protein N-pros-phosphohistidine ⇌ Protein histidine + D-mannose-6-phosphate  (cytosol)
   Genes: nah:F5544_09620

14. Protein-N(pai)-phosphohistidine:sugar N(pai)-phosphotransferase (rxn06224_c), EC 2.7.1.69
   D-Mannitol + Protein N-pros-phosphohistidine ⇌ 1-O-phosphonato-D-mannitol + Protein histidine  (cytosol)
   Genes: dat:HRM2_08670

15. D-Fructose 1-phosphate D-glyceraldehyde-3-phosphate-lyase (rxn38459_c), EC 4.1.2.13
   D-fructose-1-phosphate ⇌ Glycerone-phosphate + D-Glyceraldehyde  (cytosol)
   Genes: rrd:RradSPS_3024 or ntp:CRH09_37320 or ntp:CRH09_37920

16. L-Fuculose-1-Phosphate Lactaldehyde-Lyase (rxn31851_c), EC 4.1.2.17
   L-Fuculose1-phosphate ⇌ L-Lactaldehyde + Glycerone-phosphate  (cytosol)
   Genes: ntp:CRH09_07510

17. ATP:D-glyceraldehyde 3-phosphotransferase (rxn00780_c), EC 2.7.1.28
   ATP + D-Glyceraldehyde ⇌ ADP + H+ + Glyceraldehyde3-phosphate  (cytosol)
   Genes: rhi:NGR_b21080

18. D-Allose-6-Phosphate Aldose-Ketose-Isomerase (rxn08113_c), EC 5.3.1.-
   D-Allose 6-phosphate ⇌ Allulose 6-phosphate  (cytosol)
   Genes: ntp:CRH09_09855 or ntp:CRH09_14750 or ntp:CRH09_28030 or dca:Desca_2643

19. L-Fuconate hydro-lyase (rxn02617_c), EC 4.2.1.68
   L-Fuconate → 2-Dehydro-3-deoxy-L-fuconate + H2O  (cytosol)
   Genes: ntp:CRH09_13725